Cardiolipin Biosynthesis CL(18:1(9Z)/16:1(9Z)/20:5(5Z,8Z,11Z,14Z,17Z)/18:0) (SMP0214360)

Organism: Homo sapiens
Category: Metabolite Pathway / Metabolic

Reactions among these elements:
1. Dihydroxyacetone phosphate + NADH => Glycerol 3-phosphate + NAD; enzyme: Glycerol-3-phosphate dehydrogenase [NAD(+)], cytoplasmic (GPD1)
2. Oleoyl-CoA + Glycerol 3-phosphate => Coenzyme A + LysoPA(18:1(9Z)/0:0); enzyme: Glycerol-3-phosphate acyltransferase (GPAM), glycerol-3-phosphate acyltransferase
3. LysoPA(18:1(9Z)/0:0) + Palmitoleyl-CoA => PA(18:1(9Z)/16:1(9Z)) + Coenzyme A; enzyme: 1-Acyl-sn-glycerol-3-phosphate acyltransferase epsilon (AGPAT5)
4. Cytidine triphosphate + PA(18:1(9Z)/16:1(9Z)) => Pyrophosphate + CDP-DG(18:1(9Z)/16:1(9Z)); enzyme: Phosphatidate cytidylyltransferase 2 (CDS2)
5. CDP-DG(18:1(9Z)/16:1(9Z)) + Glycerol 3-phosphate => PGP(18:1(9Z)/16:1(9Z)) + Cytidine monophosphate; enzyme: CDP-diacylglycerol--glycerol-3-phosphate 3-phosphatidyltransferase, mitochondrial (PGS1)

Proteins:
Glycerol-3-phosphate dehydrogenase [NAD(+)], cytoplasmic (GPD1, P21695); 1-Acyl-sn-glycerol-3-phosphate acyltransferase epsilon (AGPAT5, Q9NUQ2); Phosphatidate cytidylyltransferase 2 (CDS2, O95674); CDP-diacylglycerol--glycerol-3-phosphate 3-phosphatidyltransferase, mitochondrial (PGS1, Q32NB8); Phosphatidylglycerophosphatase and protein-tyrosine phosphatase 1 (PTPMT1, Q8WUK0); Cardiolipin synthase (CRLS1, Q9UJA2); Glycerol-3-phosphate acyltransferase

Genes in the diagram:
GPAM

Metabolites:
CDP-DG(18:1(9Z)/16:1(9Z)); Coenzyme A; Cytidine monophosphate; Cytidine triphosphate; Dihydroxyacetone phosphate; Glycerol 3-phosphate; Hydrogen Ion; LysoPA(18:1(9Z)/0:0); NAD; NADH; Oleoyl-CoA; PA(18:1(9Z)/16:1(9Z)); Palmitoleyl-CoA; PG(16:0/16:0); PGP(18:1(9Z)/16:1(9Z)); Phosphate; Pyrophosphate; Water

Summary:
Cardiolipin (CL) is an important component of the inner mitochondrial membrane where it constitutes about 20% of the total lipid composition. It is essential for the optimal function of numerous enzymes that are involved in mitochondrial energy metabolism (Wikipedia). Cardiolipin biosynthesis occurs mainly in the mitochondria, but there also exists an alternative synthesis route for CDP-diacylglycerol that takes place in the endoplasmic reticulum. This second route may supplement this pathway. All membrane-localized enzymes are coloured dark green in the image. First, dihydroxyacetone phosphate (or glycerone phosphate) from glycolysis is used by the cytosolic enzyme glycerol-3-phosphate dehydrogenase [NAD(+)] to synthesize sn-glycerol 3-phosphate. Second, the mitochondrial outer membrane enzyme glycerol-3-phosphate acyltransferase esterifies an acyl-group to the sn-1 position of sn-glycerol 3-phosphate to form 1-acyl-sn-glycerol 3-phosphate (lysophosphatidic acid or LPA). Third, the enzyme 1-acyl-sn-glycerol-3-phosphate acyltransferase converts LPA into phosphatidic acid (PA or 1,2-diacyl-sn-glycerol 3-phosphate) by esterifying an acyl-group to the sn-2 position of the glycerol backbone. PA is then transferred to the inner mitochondrial membrane to continue cardiolipin synthesis. Fourth, magnesium-dependent phosphatidate cytidylyltransferase catalyzes the conversion of PA into CDP-diacylglycerol. Fifth, CDP-diacylglycerol--glycerol-3-phosphate 3-phosphatidyltransferase synthesizes phosphatidylglycerophosphate (PGP). Sixth, phosphatidylglycerophosphatase and protein-tyrosine phosphatase dephosphorylates PGP to form phosphatidylglycerol (PG). Last, cardiolipin synthase catalyzes the synthesis of cardiolipin by transferring a phosphatidyl group from a second CDP-diacylglycerol to PG. It requires a divalent metal cation cofactor.

References:
PMID 16678169, PMID 21173190, PMID 22409430, PMID 18238778, PMID 24549054, PMID 7772607, PMID 14702039, PMID 17974005